One subsystem of Model Exported from COBRA Toolbox (hongzhonglu/yeast_GEM_multi_omics_analysis), a genome-scale metabolic model of Saccharomyces cerevisiae S288C: 344 reactions and 24 genes (part 2 of 3).

reaction | equation | compartment | EC | gene rule | PMID
MLCL (1-16:1, 2-18:1, 4-16:1):PC (1-16:1, 2-16:1) acyltransferase, mitochondrial membrane | monolysocardiolipin (1-16:1, 2-18:1, 4-16:1) + phosphatidylcholine (1-16:1, 2-16:1) <=> cardiolipin (1-16:1, 2-18:1, 3-16:1, 4-16:1) + 1-acylglycerophosphocholine (16:1) | cytoplasm | - | TAZ1 | -
MLCL (1-16:1, 2-18:1, 4-16:1):PC (1-18:0, 2-16:1) acyltransferase, mitochondrial membrane | monolysocardiolipin (1-16:1, 2-18:1, 4-16:1) + phosphatidylcholine (1-18:0, 2-16:1) <=> cardiolipin (1-16:1, 2-18:1, 3-16:1, 4-16:1) + 1-acylglycerophosphocholine (18:0) | cytoplasm | - | TAZ1 | -
MLCL (1-16:1, 2-18:1, 4-16:1):PC (1-18:1, 2-16:1) acyltransferase, mitochondrial membrane | monolysocardiolipin (1-16:1, 2-18:1, 4-16:1) + phosphatidylcholine (1-18:1, 2-16:1) <=> cardiolipin (1-16:1, 2-18:1, 3-16:1, 4-16:1) + 1-acylglycerophosphocholine (18:1) | cytoplasm | - | TAZ1 | -
MLCL (2-18:1, 3-16:0, 4-16:1):PC (1-18:1, 2-18:1) acyltransferase, mitochondrial membrane | monolysocardiolipin (2-18:1, 3-16:0, 4-16:1) + phosphatidylcholine (1-18:1, 2-18:1) <=> 1-acylglycerophosphocholine (18:1) + cardiolipin (1-18:1, 2-18:1, 3-16:0, 4-16:1) | cytoplasm | - | TAZ1 | -
MLCL (2-18:1, 3-16:1, 4-16:1):PC (1-18:1, 2-18:1) acyltransferase, mitochondrial membrane | monolysocardiolipin (2-18:1, 3-16:1, 4-16:1) + phosphatidylcholine (1-18:1, 2-18:1) <=> 1-acylglycerophosphocholine (18:1) + cardiolipin (1-18:1, 2-18:1, 3-16:1, 4-16:1) | cytoplasm | - | TAZ1 | -
MLCL (2-18:1, 3-18:0, 4-16:1):PC (1-18:1, 2-16:1) acyltransferase, mitochondrial membrane | monolysocardiolipin (2-18:1, 3-18:0, 4-16:1) + phosphatidylcholine (1-18:1, 2-16:1) <=> cardiolipin (1-16:1, 2-18:1, 3-18:0, 4-16:1) + 1-acylglycerophosphocholine (18:1) | cytoplasm | - | TAZ1 | -
MLCL (2-18:1, 3-18:0, 4-16:1):PC (1-16:0, 2-16:1) acyltransferase, mitochondrial membrane | monolysocardiolipin (2-18:1, 3-18:0, 4-16:1) + phosphatidylcholine (1-16:0, 2-16:1) <=> cardiolipin (1-16:1, 2-18:1, 3-18:0, 4-16:1) + 1-acylglycerophosphocholine (16:0) | cytoplasm | - | TAZ1 | -
MLCL (2-18:1, 3-18:0, 4-16:1):PC (1-16:1, 2-16:1) acyltransferase, mitochondrial membrane | monolysocardiolipin (2-18:1, 3-18:0, 4-16:1) + phosphatidylcholine (1-16:1, 2-16:1) <=> cardiolipin (1-16:1, 2-18:1, 3-18:0, 4-16:1) + 1-acylglycerophosphocholine (16:1) | cytoplasm | - | TAZ1 | -
MLCL (2-18:1, 3-18:0, 4-16:1):PC (1-18:0, 2-16:1) acyltransferase, mitochondrial membrane | monolysocardiolipin (2-18:1, 3-18:0, 4-16:1) + phosphatidylcholine (1-18:0, 2-16:1) <=> cardiolipin (1-16:1, 2-18:1, 3-18:0, 4-16:1) + 1-acylglycerophosphocholine (18:0) | cytoplasm | - | TAZ1 | -
MLCL (2-18:1, 3-16:1, 4-16:1):PC (1-18:0, 2-18:1) acyltransferase, mitochondrial membrane | monolysocardiolipin (2-18:1, 3-16:1, 4-16:1) + phosphatidylcholine (1-18:0, 2-18:1) <=> 1-acylglycerophosphocholine (18:0) + cardiolipin (1-18:1, 2-18:1, 3-16:1, 4-16:1) | cytoplasm | - | TAZ1 | -
MLCL (2-18:1, 3-18:0, 4-16:1):PC (1-18:0, 2-18:1) acyltransferase, mitochondrial membrane | monolysocardiolipin (2-18:1, 3-18:0, 4-16:1) + phosphatidylcholine (1-18:0, 2-18:1) <=> 1-acylglycerophosphocholine (18:0) + cardiolipin (1-18:1, 2-18:1, 3-18:0, 4-16:1) | cytoplasm | - | TAZ1 | -
MLCL (2-18:1, 3-18:1, 4-16:1):PC (1-18:0, 2-16:1) acyltransferase, mitochondrial membrane | monolysocardiolipin (2-18:1, 3-18:1, 4-16:1) + phosphatidylcholine (1-18:0, 2-16:1) <=> cardiolipin (1-16:1, 2-18:1, 3-18:1, 4-16:1) + 1-acylglycerophosphocholine (18:0) | cytoplasm | - | TAZ1 | -
MLCL (2-18:1, 3-18:1, 4-16:1):PC (1-16:0, 2-16:1) acyltransferase, mitochondrial membrane | monolysocardiolipin (2-18:1, 3-18:1, 4-16:1) + phosphatidylcholine (1-16:0, 2-16:1) <=> cardiolipin (1-16:1, 2-18:1, 3-18:1, 4-16:1) + 1-acylglycerophosphocholine (16:0) | cytoplasm | - | TAZ1 | -
MLCL (2-18:1, 3-18:1, 4-16:1):PC (1-16:1, 2-16:1) acyltransferase, mitochondrial membrane | monolysocardiolipin (2-18:1, 3-18:1, 4-16:1) + phosphatidylcholine (1-16:1, 2-16:1) <=> cardiolipin (1-16:1, 2-18:1, 3-18:1, 4-16:1) + 1-acylglycerophosphocholine (16:1) | cytoplasm | - | TAZ1 | -
MLCL (2-18:1, 3-18:1, 4-16:1):PC (1-18:1, 2-16:1) acyltransferase, mitochondrial membrane | monolysocardiolipin (2-18:1, 3-18:1, 4-16:1) + phosphatidylcholine (1-18:1, 2-16:1) <=> cardiolipin (1-16:1, 2-18:1, 3-18:1, 4-16:1) + 1-acylglycerophosphocholine (18:1) | cytoplasm | - | TAZ1 | -
MLCL (1-16:1, 2-18:1, 4-16:1):PC (1-16:0, 2-18:1) acyltransferase, mitochondrial membrane | monolysocardiolipin (1-16:1, 2-18:1, 4-16:1) + phosphatidylcholine (1-16:0, 2-18:1) <=> cardiolipin (1-16:1, 2-18:1, 3-18:1, 4-16:1) + 1-acylglycerophosphocholine (16:0) | cytoplasm | - | TAZ1 | -
MLCL (1-16:1, 2-18:1, 4-16:1):PC (1-16:1, 2-18:1) acyltransferase, mitochondrial membrane | monolysocardiolipin (1-16:1, 2-18:1, 4-16:1) + phosphatidylcholine (1-16:1, 2-18:1) <=> cardiolipin (1-16:1, 2-18:1, 3-18:1, 4-16:1) + 1-acylglycerophosphocholine (16:1) | cytoplasm | - | TAZ1 | -
MLCL (1-16:1, 2-18:1, 4-16:1):PC (1-18:0, 2-18:1) acyltransferase, mitochondrial membrane | monolysocardiolipin (1-16:1, 2-18:1, 4-16:1) + phosphatidylcholine (1-18:0, 2-18:1) <=> cardiolipin (1-16:1, 2-18:1, 3-18:1, 4-16:1) + 1-acylglycerophosphocholine (18:0) | cytoplasm | - | TAZ1 | -
MLCL (1-16:1, 2-18:1, 4-16:1):PC (1-18:1, 2-18:1) acyltransferase, mitochondrial membrane | monolysocardiolipin (1-16:1, 2-18:1, 4-16:1) + phosphatidylcholine (1-18:1, 2-18:1) <=> cardiolipin (1-16:1, 2-18:1, 3-18:1, 4-16:1) + 1-acylglycerophosphocholine (18:1) | cytoplasm | - | TAZ1 | -
MLCL (2-18:1, 3-18:0, 4-16:1):PC (1-18:1, 2-18:1) acyltransferase, mitochondrial membrane | monolysocardiolipin (2-18:1, 3-18:0, 4-16:1) + phosphatidylcholine (1-18:1, 2-18:1) <=> 1-acylglycerophosphocholine (18:1) + cardiolipin (1-18:1, 2-18:1, 3-18:0, 4-16:1) | cytoplasm | - | TAZ1 | -
MLCL (2-18:1, 3-18:1, 4-16:1):PC (1-18:1, 2-18:1) acyltransferase, mitochondrial membrane | monolysocardiolipin (2-18:1, 3-18:1, 4-16:1) + phosphatidylcholine (1-18:1, 2-18:1) <=> 1-acylglycerophosphocholine (18:1) + cardiolipin (1-18:1, 2-18:1, 3-18:1, 4-16:1) | cytoplasm | - | TAZ1 | -
MLCL (2-18:1, 3-16:0, 4-18:1):PC (1-18:1, 2-16:1) acyltransferase, mitochondrial membrane | monolysocardiolipin (2-18:1, 3-16:0, 4-18:1) + phosphatidylcholine (1-18:1, 2-16:1) <=> cardiolipin (1-16:1, 2-18:1, 3-16:0, 4-18:1) + 1-acylglycerophosphocholine (18:1) | cytoplasm | - | TAZ1 | -
MLCL (2-18:1, 3-16:0, 4-18:1):PC (1-16:0, 2-16:1) acyltransferase, mitochondrial membrane | monolysocardiolipin (2-18:1, 3-16:0, 4-18:1) + phosphatidylcholine (1-16:0, 2-16:1) <=> cardiolipin (1-16:1, 2-18:1, 3-16:0, 4-18:1) + 1-acylglycerophosphocholine (16:0) | cytoplasm | - | TAZ1 | -
MLCL (2-18:1, 3-16:0, 4-18:1):PC (1-16:1, 2-16:1) acyltransferase, mitochondrial membrane | monolysocardiolipin (2-18:1, 3-16:0, 4-18:1) + phosphatidylcholine (1-16:1, 2-16:1) <=> cardiolipin (1-16:1, 2-18:1, 3-16:0, 4-18:1) + 1-acylglycerophosphocholine (16:1) | cytoplasm | - | TAZ1 | -
MLCL (2-18:1, 3-16:0, 4-18:1):PC (1-18:0, 2-16:1) acyltransferase, mitochondrial membrane | monolysocardiolipin (2-18:1, 3-16:0, 4-18:1) + phosphatidylcholine (1-18:0, 2-16:1) <=> cardiolipin (1-16:1, 2-18:1, 3-16:0, 4-18:1) + 1-acylglycerophosphocholine (18:0) | cytoplasm | - | TAZ1 | -
MLCL (2-18:1, 3-18:1, 4-16:1):PC (1-18:0, 2-18:1) acyltransferase, mitochondrial membrane | monolysocardiolipin (2-18:1, 3-18:1, 4-16:1) + phosphatidylcholine (1-18:0, 2-18:1) <=> 1-acylglycerophosphocholine (18:0) + cardiolipin (1-18:1, 2-18:1, 3-18:1, 4-16:1) | cytoplasm | - | TAZ1 | -
MLCL (2-18:1, 3-16:0, 4-18:1):PC (1-18:0, 2-18:1) acyltransferase, mitochondrial membrane | monolysocardiolipin (2-18:1, 3-16:0, 4-18:1) + phosphatidylcholine (1-18:0, 2-18:1) <=> 1-acylglycerophosphocholine (18:0) + cardiolipin (1-18:1, 2-18:1, 3-16:0, 4-18:1) | cytoplasm | - | TAZ1 | -
MLCL (2-18:1, 3-16:1, 4-18:1):PC (1-18:0, 2-16:1) acyltransferase, mitochondrial membrane | monolysocardiolipin (2-18:1, 3-16:1, 4-18:1) + phosphatidylcholine (1-18:0, 2-16:1) <=> cardiolipin (1-16:1, 2-18:1, 3-16:1, 4-18:1) + 1-acylglycerophosphocholine (18:0) | cytoplasm | - | TAZ1 | -
MLCL (2-18:1, 3-16:1, 4-18:1):PC (1-16:0, 2-16:1) acyltransferase, mitochondrial membrane | monolysocardiolipin (2-18:1, 3-16:1, 4-18:1) + phosphatidylcholine (1-16:0, 2-16:1) <=> cardiolipin (1-16:1, 2-18:1, 3-16:1, 4-18:1) + 1-acylglycerophosphocholine (16:0) | cytoplasm | - | TAZ1 | -
MLCL (2-18:1, 3-16:1, 4-18:1):PC (1-16:1, 2-16:1) acyltransferase, mitochondrial membrane | monolysocardiolipin (2-18:1, 3-16:1, 4-18:1) + phosphatidylcholine (1-16:1, 2-16:1) <=> cardiolipin (1-16:1, 2-18:1, 3-16:1, 4-18:1) + 1-acylglycerophosphocholine (16:1) | cytoplasm | - | TAZ1 | -
MLCL (2-18:1, 3-16:1, 4-18:1):PC (1-18:1, 2-16:1) acyltransferase, mitochondrial membrane | monolysocardiolipin (2-18:1, 3-16:1, 4-18:1) + phosphatidylcholine (1-18:1, 2-16:1) <=> cardiolipin (1-16:1, 2-18:1, 3-16:1, 4-18:1) + 1-acylglycerophosphocholine (18:1) | cytoplasm | - | TAZ1 | -
MLCL (1-16:1, 2-18:1, 4-18:1):PC (1-16:0, 2-16:1) acyltransferase, mitochondrial membrane | monolysocardiolipin (1-16:1, 2-18:1, 4-18:1) + phosphatidylcholine (1-16:0, 2-16:1) <=> cardiolipin (1-16:1, 2-18:1, 3-16:1, 4-18:1) + 1-acylglycerophosphocholine (16:0) | cytoplasm | - | TAZ1 | -
MLCL (1-16:1, 2-18:1, 4-18:1):PC (1-16:1, 2-16:1) acyltransferase, mitochondrial membrane | monolysocardiolipin (1-16:1, 2-18:1, 4-18:1) + phosphatidylcholine (1-16:1, 2-16:1) <=> cardiolipin (1-16:1, 2-18:1, 3-16:1, 4-18:1) + 1-acylglycerophosphocholine (16:1) | cytoplasm | - | TAZ1 | -
MLCL (1-16:1, 2-18:1, 4-18:1):PC (1-18:0, 2-16:1) acyltransferase, mitochondrial membrane | monolysocardiolipin (1-16:1, 2-18:1, 4-18:1) + phosphatidylcholine (1-18:0, 2-16:1) <=> cardiolipin (1-16:1, 2-18:1, 3-16:1, 4-18:1) + 1-acylglycerophosphocholine (18:0) | cytoplasm | - | TAZ1 | -
MLCL (1-16:1, 2-18:1, 4-18:1):PC (1-18:1, 2-16:1) acyltransferase, mitochondrial membrane | monolysocardiolipin (1-16:1, 2-18:1, 4-18:1) + phosphatidylcholine (1-18:1, 2-16:1) <=> cardiolipin (1-16:1, 2-18:1, 3-16:1, 4-18:1) + 1-acylglycerophosphocholine (18:1) | cytoplasm | - | TAZ1 | -
MLCL (2-18:1, 3-16:0, 4-18:1):PC (1-18:1, 2-18:1) acyltransferase, mitochondrial membrane | monolysocardiolipin (2-18:1, 3-16:0, 4-18:1) + phosphatidylcholine (1-18:1, 2-18:1) <=> 1-acylglycerophosphocholine (18:1) + cardiolipin (1-18:1, 2-18:1, 3-16:0, 4-18:1) | cytoplasm | - | TAZ1 | -
MLCL (2-18:1, 3-16:1, 4-18:1):PC (1-18:1, 2-18:1) acyltransferase, mitochondrial membrane | monolysocardiolipin (2-18:1, 3-16:1, 4-18:1) + phosphatidylcholine (1-18:1, 2-18:1) <=> 1-acylglycerophosphocholine (18:1) + cardiolipin (1-18:1, 2-18:1, 3-16:1, 4-18:1) | cytoplasm | - | TAZ1 | -
MLCL (1-16:0, 2-16:1, 4-16:1):PC (1-18:1, 2-16:1) acyltransferase, mitochondrial membrane | monolysocardiolipin (1-16:0, 2-16:1, 4-16:1) + phosphatidylcholine (1-18:1, 2-16:1) <=> cardiolipin (1-16:0, 2-16:1, 3-16:1, 4-16:1) + 1-acylglycerophosphocholine (18:1) | cytoplasm | - | TAZ1 | -
MLCL (1-16:0, 2-16:1, 4-16:1):PC (1-16:0, 2-16:1) acyltransferase, mitochondrial membrane | monolysocardiolipin (1-16:0, 2-16:1, 4-16:1) + phosphatidylcholine (1-16:0, 2-16:1) <=> cardiolipin (1-16:0, 2-16:1, 3-16:1, 4-16:1) + 1-acylglycerophosphocholine (16:0) | cytoplasm | - | TAZ1 | -
MLCL (1-16:0, 2-16:1, 4-16:1):PC (1-16:1, 2-16:1) acyltransferase, mitochondrial membrane | monolysocardiolipin (1-16:0, 2-16:1, 4-16:1) + phosphatidylcholine (1-16:1, 2-16:1) <=> cardiolipin (1-16:0, 2-16:1, 3-16:1, 4-16:1) + 1-acylglycerophosphocholine (16:1) | cytoplasm | - | TAZ1 | -
MLCL (1-16:0, 2-16:1, 4-16:1):PC (1-18:0, 2-16:1) acyltransferase, mitochondrial membrane | monolysocardiolipin (1-16:0, 2-16:1, 4-16:1) + phosphatidylcholine (1-18:0, 2-16:1) <=> cardiolipin (1-16:0, 2-16:1, 3-16:1, 4-16:1) + 1-acylglycerophosphocholine (18:0) | cytoplasm | - | TAZ1 | -
MLCL (2-18:1, 3-16:1, 4-18:1):PC (1-18:0, 2-18:1) acyltransferase, mitochondrial membrane | monolysocardiolipin (2-18:1, 3-16:1, 4-18:1) + phosphatidylcholine (1-18:0, 2-18:1) <=> 1-acylglycerophosphocholine (18:0) + cardiolipin (1-18:1, 2-18:1, 3-16:1, 4-18:1) | cytoplasm | - | TAZ1 | -
MLCL (1-16:0, 2-16:1, 4-16:1):PC (1-18:0, 2-18:1) acyltransferase, mitochondrial membrane | monolysocardiolipin (1-16:0, 2-16:1, 4-16:1) + phosphatidylcholine (1-18:0, 2-18:1) <=> cardiolipin (1-16:0, 2-16:1, 3-18:1, 4-16:1) + 1-acylglycerophosphocholine (18:0) | cytoplasm | - | TAZ1 | -
MLCL (1-16:0, 2-16:1, 4-16:1):PC (1-16:0, 2-18:1) acyltransferase, mitochondrial membrane | monolysocardiolipin (1-16:0, 2-16:1, 4-16:1) + phosphatidylcholine (1-16:0, 2-18:1) <=> cardiolipin (1-16:0, 2-16:1, 3-18:1, 4-16:1) + 1-acylglycerophosphocholine (16:0) | cytoplasm | - | TAZ1 | -
MLCL (1-16:0, 2-16:1, 4-16:1):PC (1-16:1, 2-18:1) acyltransferase, mitochondrial membrane | monolysocardiolipin (1-16:0, 2-16:1, 4-16:1) + phosphatidylcholine (1-16:1, 2-18:1) <=> cardiolipin (1-16:0, 2-16:1, 3-18:1, 4-16:1) + 1-acylglycerophosphocholine (16:1) | cytoplasm | - | TAZ1 | -
MLCL (1-16:0, 2-16:1, 4-16:1):PC (1-18:1, 2-18:1) acyltransferase, mitochondrial membrane | monolysocardiolipin (1-16:0, 2-16:1, 4-16:1) + phosphatidylcholine (1-18:1, 2-18:1) <=> cardiolipin (1-16:0, 2-16:1, 3-18:1, 4-16:1) + 1-acylglycerophosphocholine (18:1) | cytoplasm | - | TAZ1 | -
MLCL (1-16:0, 2-16:1, 4-18:1):PC (1-18:1, 2-16:1) acyltransferase, mitochondrial membrane | monolysocardiolipin (1-16:0, 2-16:1, 4-18:1) + phosphatidylcholine (1-18:1, 2-16:1) <=> cardiolipin (1-16:0, 2-16:1, 3-16:1, 4-18:1) + 1-acylglycerophosphocholine (18:1) | cytoplasm | - | TAZ1 | -
MLCL (1-16:0, 2-16:1, 4-18:1):PC (1-16:0, 2-16:1) acyltransferase, mitochondrial membrane | monolysocardiolipin (1-16:0, 2-16:1, 4-18:1) + phosphatidylcholine (1-16:0, 2-16:1) <=> cardiolipin (1-16:0, 2-16:1, 3-16:1, 4-18:1) + 1-acylglycerophosphocholine (16:0) | cytoplasm | - | TAZ1 | -
MLCL (1-16:0, 2-16:1, 4-18:1):PC (1-16:1, 2-16:1) acyltransferase, mitochondrial membrane | monolysocardiolipin (1-16:0, 2-16:1, 4-18:1) + phosphatidylcholine (1-16:1, 2-16:1) <=> cardiolipin (1-16:0, 2-16:1, 3-16:1, 4-18:1) + 1-acylglycerophosphocholine (16:1) | cytoplasm | - | TAZ1 | -
MLCL (1-16:0, 2-16:1, 4-18:1):PC (1-18:0, 2-16:1) acyltransferase, mitochondrial membrane | monolysocardiolipin (1-16:0, 2-16:1, 4-18:1) + phosphatidylcholine (1-18:0, 2-16:1) <=> cardiolipin (1-16:0, 2-16:1, 3-16:1, 4-18:1) + 1-acylglycerophosphocholine (18:0) | cytoplasm | - | TAZ1 | -
MLCL (1-16:0, 2-16:1, 4-18:1):PC (1-18:0, 2-18:1) acyltransferase, mitochondrial membrane | monolysocardiolipin (1-16:0, 2-16:1, 4-18:1) + phosphatidylcholine (1-18:0, 2-18:1) <=> 1-acylglycerophosphocholine (18:0) + cardiolipin (1-16:0, 2-16:1, 3-18:1, 4-18:1) | cytoplasm | - | TAZ1 | -
MLCL (1-16:1, 2-16:1, 4-18:1):PC (1-18:0, 2-18:1) acyltransferase, mitochondrial membrane | monolysocardiolipin (1-16:1, 2-16:1, 4-18:1) + phosphatidylcholine (1-18:0, 2-18:1) <=> 1-acylglycerophosphocholine (18:0) + cardiolipin (1-16:1, 2-16:1, 3-18:1, 4-18:1) | cytoplasm | - | TAZ1 | -
MLCL (1-18:0, 2-16:1, 4-16:1):PC (1-18:0, 2-18:1) acyltransferase, mitochondrial membrane | monolysocardiolipin (1-18:0, 2-16:1, 4-16:1) + phosphatidylcholine (1-18:0, 2-18:1) <=> cardiolipin (1-18:0, 2-16:1, 3-18:1, 4-16:1) + 1-acylglycerophosphocholine (18:0) | cytoplasm | - | TAZ1 | -
MLCL (1-18:0, 2-16:1, 4-16:1):PC (1-16:0, 2-18:1) acyltransferase, mitochondrial membrane | monolysocardiolipin (1-18:0, 2-16:1, 4-16:1) + phosphatidylcholine (1-16:0, 2-18:1) <=> cardiolipin (1-18:0, 2-16:1, 3-18:1, 4-16:1) + 1-acylglycerophosphocholine (16:0) | cytoplasm | - | TAZ1 | -
MLCL (1-18:0, 2-16:1, 4-16:1):PC (1-16:1, 2-18:1) acyltransferase, mitochondrial membrane | monolysocardiolipin (1-18:0, 2-16:1, 4-16:1) + phosphatidylcholine (1-16:1, 2-18:1) <=> cardiolipin (1-18:0, 2-16:1, 3-18:1, 4-16:1) + 1-acylglycerophosphocholine (16:1) | cytoplasm | - | TAZ1 | -
MLCL (1-18:0, 2-16:1, 4-16:1):PC (1-18:1, 2-18:1) acyltransferase, mitochondrial membrane | monolysocardiolipin (1-18:0, 2-16:1, 4-16:1) + phosphatidylcholine (1-18:1, 2-18:1) <=> cardiolipin (1-18:0, 2-16:1, 3-18:1, 4-16:1) + 1-acylglycerophosphocholine (18:1) | cytoplasm | - | TAZ1 | -
MLCL (1-16:0, 2-16:1, 4-18:1):PC (1-18:1, 2-18:1) acyltransferase, mitochondrial membrane | monolysocardiolipin (1-16:0, 2-16:1, 4-18:1) + phosphatidylcholine (1-18:1, 2-18:1) <=> 1-acylglycerophosphocholine (18:1) + cardiolipin (1-16:0, 2-16:1, 3-18:1, 4-18:1) | cytoplasm | - | TAZ1 | -
MLCL (1-16:1, 2-16:1, 4-18:1):PC (1-18:1, 2-18:1) acyltransferase, mitochondrial membrane | monolysocardiolipin (1-16:1, 2-16:1, 4-18:1) + phosphatidylcholine (1-18:1, 2-18:1) <=> 1-acylglycerophosphocholine (18:1) + cardiolipin (1-16:1, 2-16:1, 3-18:1, 4-18:1) | cytoplasm | - | TAZ1 | -
MLCL (1-18:0, 2-16:1, 4-18:1):PC (1-18:1, 2-16:1) acyltransferase, mitochondrial membrane | monolysocardiolipin (1-18:0, 2-16:1, 4-18:1) + phosphatidylcholine (1-18:1, 2-16:1) <=> cardiolipin (1-18:0, 2-16:1, 3-16:1, 4-18:1) + 1-acylglycerophosphocholine (18:1) | cytoplasm | - | TAZ1 | -
MLCL (1-18:0, 2-16:1, 4-18:1):PC (1-16:0, 2-16:1) acyltransferase, mitochondrial membrane | monolysocardiolipin (1-18:0, 2-16:1, 4-18:1) + phosphatidylcholine (1-16:0, 2-16:1) <=> cardiolipin (1-18:0, 2-16:1, 3-16:1, 4-18:1) + 1-acylglycerophosphocholine (16:0) | cytoplasm | - | TAZ1 | -
MLCL (1-18:0, 2-16:1, 4-18:1):PC (1-16:1, 2-16:1) acyltransferase, mitochondrial membrane | monolysocardiolipin (1-18:0, 2-16:1, 4-18:1) + phosphatidylcholine (1-16:1, 2-16:1) <=> cardiolipin (1-18:0, 2-16:1, 3-16:1, 4-18:1) + 1-acylglycerophosphocholine (16:1) | cytoplasm | - | TAZ1 | -
MLCL (1-18:0, 2-16:1, 4-18:1):PC (1-18:0, 2-16:1) acyltransferase, mitochondrial membrane | monolysocardiolipin (1-18:0, 2-16:1, 4-18:1) + phosphatidylcholine (1-18:0, 2-16:1) <=> cardiolipin (1-18:0, 2-16:1, 3-16:1, 4-18:1) + 1-acylglycerophosphocholine (18:0) | cytoplasm | - | TAZ1 | -
MLCL (1-18:0, 2-16:1, 4-18:1):PC (1-18:0, 2-18:1) acyltransferase, mitochondrial membrane | monolysocardiolipin (1-18:0, 2-16:1, 4-18:1) + phosphatidylcholine (1-18:0, 2-18:1) <=> 1-acylglycerophosphocholine (18:0) + cardiolipin (1-18:0, 2-16:1, 3-18:1, 4-18:1) | cytoplasm | - | TAZ1 | -
MLCL (1-18:1, 2-16:1, 4-18:1):PC (1-18:0, 2-18:1) acyltransferase, mitochondrial membrane | monolysocardiolipin (1-18:1, 2-16:1, 4-18:1) + phosphatidylcholine (1-18:0, 2-18:1) <=> 1-acylglycerophosphocholine (18:0) + cardiolipin (1-18:1, 2-16:1, 3-18:1, 4-18:1) | cytoplasm | - | TAZ1 | -
MLCL (1-16:0, 2-18:1, 4-16:1):PC (1-18:0, 2-16:1) acyltransferase, mitochondrial membrane | monolysocardiolipin (1-16:0, 2-18:1, 4-16:1) + phosphatidylcholine (1-18:0, 2-16:1) <=> cardiolipin (1-16:0, 2-18:1, 3-16:1, 4-16:1) + 1-acylglycerophosphocholine (18:0) | cytoplasm | - | TAZ1 | -
MLCL (1-16:0, 2-18:1, 4-16:1):PC (1-16:0, 2-16:1) acyltransferase, mitochondrial membrane | monolysocardiolipin (1-16:0, 2-18:1, 4-16:1) + phosphatidylcholine (1-16:0, 2-16:1) <=> cardiolipin (1-16:0, 2-18:1, 3-16:1, 4-16:1) + 1-acylglycerophosphocholine (16:0) | cytoplasm | - | TAZ1 | -
MLCL (1-16:0, 2-18:1, 4-16:1):PC (1-16:1, 2-16:1) acyltransferase, mitochondrial membrane | monolysocardiolipin (1-16:0, 2-18:1, 4-16:1) + phosphatidylcholine (1-16:1, 2-16:1) <=> cardiolipin (1-16:0, 2-18:1, 3-16:1, 4-16:1) + 1-acylglycerophosphocholine (16:1) | cytoplasm | - | TAZ1 | -
MLCL (1-16:0, 2-18:1, 4-16:1):PC (1-18:1, 2-16:1) acyltransferase, mitochondrial membrane | monolysocardiolipin (1-16:0, 2-18:1, 4-16:1) + phosphatidylcholine (1-18:1, 2-16:1) <=> cardiolipin (1-16:0, 2-18:1, 3-16:1, 4-16:1) + 1-acylglycerophosphocholine (18:1) | cytoplasm | - | TAZ1 | -
MLCL (1-18:0, 2-16:1, 4-18:1):PC (1-18:1, 2-18:1) acyltransferase, mitochondrial membrane | monolysocardiolipin (1-18:0, 2-16:1, 4-18:1) + phosphatidylcholine (1-18:1, 2-18:1) <=> 1-acylglycerophosphocholine (18:1) + cardiolipin (1-18:0, 2-16:1, 3-18:1, 4-18:1) | cytoplasm | - | TAZ1 | -
MLCL (1-18:1, 2-16:1, 4-18:1):PC (1-18:1, 2-18:1) acyltransferase, mitochondrial membrane | monolysocardiolipin (1-18:1, 2-16:1, 4-18:1) + phosphatidylcholine (1-18:1, 2-18:1) <=> 1-acylglycerophosphocholine (18:1) + cardiolipin (1-18:1, 2-16:1, 3-18:1, 4-18:1) | cytoplasm | - | TAZ1 | -
MLCL (1-16:0, 2-18:1, 4-16:1):PC (1-18:1, 2-18:1) acyltransferase, mitochondrial membrane | monolysocardiolipin (1-16:0, 2-18:1, 4-16:1) + phosphatidylcholine (1-18:1, 2-18:1) <=> cardiolipin (1-16:0, 2-18:1, 3-18:1, 4-16:1) + 1-acylglycerophosphocholine (18:1) | cytoplasm | - | TAZ1 | -
CL (1-16:0, 2-18:1, 3-18:1, 4-16:1) phospholipase (1-position), mitochondrial membrane | H2O + cardiolipin (1-16:0, 2-18:1, 3-18:1, 4-16:1) => H+ + palmitate + monolysocardiolipin (2-18:1, 3-18:1, 4-16:1) | cytoplasm | - | CLD1 | -
MLCL (2-18:1, 3-18:1, 4-16:1):PC (1-16:0, 2-18:1) acyltransferase, mitochondrial membrane | monolysocardiolipin (2-18:1, 3-18:1, 4-16:1) + phosphatidylcholine (1-16:0, 2-18:1) <=> 1-acylglycerophosphocholine (16:0) + cardiolipin (1-18:1, 2-18:1, 3-18:1, 4-16:1) | cytoplasm | - | TAZ1 | -
MLCL (2-18:1, 3-16:0, 4-16:1):PC (1-16:0, 2-18:1) acyltransferase, mitochondrial membrane | monolysocardiolipin (2-18:1, 3-16:0, 4-16:1) + phosphatidylcholine (1-16:0, 2-18:1) <=> 1-acylglycerophosphocholine (16:0) + cardiolipin (1-18:1, 2-18:1, 3-16:0, 4-16:1) | cytoplasm | - | TAZ1 | -
MLCL (2-18:1, 3-16:1, 4-16:1):PC (1-16:0, 2-18:1) acyltransferase, mitochondrial membrane | monolysocardiolipin (2-18:1, 3-16:1, 4-16:1) + phosphatidylcholine (1-16:0, 2-18:1) <=> 1-acylglycerophosphocholine (16:0) + cardiolipin (1-18:1, 2-18:1, 3-16:1, 4-16:1) | cytoplasm | - | TAZ1 | -
MLCL (2-18:1, 3-18:0, 4-16:1):PC (1-16:0, 2-18:1) acyltransferase, mitochondrial membrane | monolysocardiolipin (2-18:1, 3-18:0, 4-16:1) + phosphatidylcholine (1-16:0, 2-18:1) <=> 1-acylglycerophosphocholine (16:0) + cardiolipin (1-18:1, 2-18:1, 3-18:0, 4-16:1) | cytoplasm | - | TAZ1 | -
MLCL (2-18:1, 3-16:0, 4-18:1):PC (1-16:0, 2-18:1) acyltransferase, mitochondrial membrane | monolysocardiolipin (2-18:1, 3-16:0, 4-18:1) + phosphatidylcholine (1-16:0, 2-18:1) <=> 1-acylglycerophosphocholine (16:0) + cardiolipin (1-18:1, 2-18:1, 3-16:0, 4-18:1) | cytoplasm | - | TAZ1 | -
MLCL (2-18:1, 3-16:1, 4-18:1):PC (1-16:0, 2-18:1) acyltransferase, mitochondrial membrane | monolysocardiolipin (2-18:1, 3-16:1, 4-18:1) + phosphatidylcholine (1-16:0, 2-18:1) <=> 1-acylglycerophosphocholine (16:0) + cardiolipin (1-18:1, 2-18:1, 3-16:1, 4-18:1) | cytoplasm | - | TAZ1 | -
MLCL (1-16:0, 2-16:1, 4-18:1):PC (1-16:0, 2-18:1) acyltransferase, mitochondrial membrane | monolysocardiolipin (1-16:0, 2-16:1, 4-18:1) + phosphatidylcholine (1-16:0, 2-18:1) <=> 1-acylglycerophosphocholine (16:0) + cardiolipin (1-16:0, 2-16:1, 3-18:1, 4-18:1) | cytoplasm | - | TAZ1 | -
MLCL (1-16:1, 2-16:1, 4-18:1):PC (1-16:0, 2-18:1) acyltransferase, mitochondrial membrane | monolysocardiolipin (1-16:1, 2-16:1, 4-18:1) + phosphatidylcholine (1-16:0, 2-18:1) <=> 1-acylglycerophosphocholine (16:0) + cardiolipin (1-16:1, 2-16:1, 3-18:1, 4-18:1) | cytoplasm | - | TAZ1 | -
MLCL (1-18:0, 2-16:1, 4-18:1):PC (1-16:0, 2-18:1) acyltransferase, mitochondrial membrane | monolysocardiolipin (1-18:0, 2-16:1, 4-18:1) + phosphatidylcholine (1-16:0, 2-18:1) <=> 1-acylglycerophosphocholine (16:0) + cardiolipin (1-18:0, 2-16:1, 3-18:1, 4-18:1) | cytoplasm | - | TAZ1 | -
MLCL (1-18:1, 2-16:1, 4-18:1):PC (1-16:0, 2-18:1) acyltransferase, mitochondrial membrane | monolysocardiolipin (1-18:1, 2-16:1, 4-18:1) + phosphatidylcholine (1-16:0, 2-18:1) <=> 1-acylglycerophosphocholine (16:0) + cardiolipin (1-18:1, 2-16:1, 3-18:1, 4-18:1) | cytoplasm | - | TAZ1 | -
MLCL (1-16:0, 2-18:1, 4-16:1):PC (1-16:0, 2-18:1) acyltransferase, mitochondrial membrane | monolysocardiolipin (1-16:0, 2-18:1, 4-16:1) + phosphatidylcholine (1-16:0, 2-18:1) <=> cardiolipin (1-16:0, 2-18:1, 3-18:1, 4-16:1) + 1-acylglycerophosphocholine (16:0) | cytoplasm | - | TAZ1 | -
MLCL (1-16:0, 2-18:1, 4-16:1):PC (1-16:1, 2-18:1) acyltransferase, mitochondrial membrane | monolysocardiolipin (1-16:0, 2-18:1, 4-16:1) + phosphatidylcholine (1-16:1, 2-18:1) <=> cardiolipin (1-16:0, 2-18:1, 3-18:1, 4-16:1) + 1-acylglycerophosphocholine (16:1) | cytoplasm | - | TAZ1 | -
MLCL (1-16:0, 2-18:1, 4-16:1):PC (1-18:0, 2-18:1) acyltransferase, mitochondrial membrane | monolysocardiolipin (1-16:0, 2-18:1, 4-16:1) + phosphatidylcholine (1-18:0, 2-18:1) <=> cardiolipin (1-16:0, 2-18:1, 3-18:1, 4-16:1) + 1-acylglycerophosphocholine (18:0) | cytoplasm | - | TAZ1 | -
MLCL (1-16:0, 2-18:1, 4-18:1):PC (1-18:0, 2-16:1) acyltransferase, mitochondrial membrane | monolysocardiolipin (1-16:0, 2-18:1, 4-18:1) + phosphatidylcholine (1-18:0, 2-16:1) <=> cardiolipin (1-16:0, 2-18:1, 3-16:1, 4-18:1) + 1-acylglycerophosphocholine (18:0) | cytoplasm | - | TAZ1 | -
MLCL (1-16:0, 2-18:1, 4-18:1):PC (1-16:0, 2-16:1) acyltransferase, mitochondrial membrane | monolysocardiolipin (1-16:0, 2-18:1, 4-18:1) + phosphatidylcholine (1-16:0, 2-16:1) <=> cardiolipin (1-16:0, 2-18:1, 3-16:1, 4-18:1) + 1-acylglycerophosphocholine (16:0) | cytoplasm | - | TAZ1 | -
MLCL (1-16:0, 2-18:1, 4-18:1):PC (1-16:1, 2-16:1) acyltransferase, mitochondrial membrane | monolysocardiolipin (1-16:0, 2-18:1, 4-18:1) + phosphatidylcholine (1-16:1, 2-16:1) <=> cardiolipin (1-16:0, 2-18:1, 3-16:1, 4-18:1) + 1-acylglycerophosphocholine (16:1) | cytoplasm | - | TAZ1 | -
MLCL (1-16:0, 2-18:1, 4-18:1):PC (1-18:1, 2-16:1) acyltransferase, mitochondrial membrane | monolysocardiolipin (1-16:0, 2-18:1, 4-18:1) + phosphatidylcholine (1-18:1, 2-16:1) <=> cardiolipin (1-16:0, 2-18:1, 3-16:1, 4-18:1) + 1-acylglycerophosphocholine (18:1) | cytoplasm | - | TAZ1 | -
MLCL (1-16:0, 2-18:1, 4-18:1):PC (1-18:1, 2-18:1) acyltransferase, mitochondrial membrane | monolysocardiolipin (1-16:0, 2-18:1, 4-18:1) + phosphatidylcholine (1-18:1, 2-18:1) <=> 1-acylglycerophosphocholine (18:1) + cardiolipin (1-16:0, 2-18:1, 3-18:1, 4-18:1) | cytoplasm | - | TAZ1 | -
MLCL (1-16:1, 2-18:1, 4-18:1):PC (1-18:1, 2-18:1) acyltransferase, mitochondrial membrane | monolysocardiolipin (1-16:1, 2-18:1, 4-18:1) + phosphatidylcholine (1-18:1, 2-18:1) <=> 1-acylglycerophosphocholine (18:1) + cardiolipin (1-16:1, 2-18:1, 3-18:1, 4-18:1) | cytoplasm | - | TAZ1 | -
lysoPC acyltransferase (1-18:1, 2-16:1), mitochondrial membrane | 1-acylglycerophosphocholine (18:1) + palmitoleoyl-CoA(4-) => phosphatidylcholine (1-18:1, 2-16:1) + CoA | cytoplasm | - | - | -
lysoPC acyltransferase (1-18:1, 2-18:1), mitochondrial membrane | 1-acylglycerophosphocholine (18:1) + oleoyl-CoA => phosphatidylcholine (1-18:1, 2-18:1) + CoA | cytoplasm | - | - | -
MLCL (1-16:1, 2-18:1, 4-18:1):PC (1-16:0, 2-18:1) acyltransferase, mitochondrial membrane | monolysocardiolipin (1-16:1, 2-18:1, 4-18:1) + phosphatidylcholine (1-16:0, 2-18:1) <=> 1-acylglycerophosphocholine (16:0) + cardiolipin (1-16:1, 2-18:1, 3-18:1, 4-18:1) | cytoplasm | - | TAZ1 | -
MLCL (1-16:0, 2-18:1, 4-18:1):PC (1-16:0, 2-18:1) acyltransferase, mitochondrial membrane | monolysocardiolipin (1-16:0, 2-18:1, 4-18:1) + phosphatidylcholine (1-16:0, 2-18:1) <=> 1-acylglycerophosphocholine (16:0) + cardiolipin (1-16:0, 2-18:1, 3-18:1, 4-18:1) | cytoplasm | - | TAZ1 | -
lysoPC acyltransferase (1-16:0, 2-16:1), mitochondrial membrane | 1-acylglycerophosphocholine (16:0) + palmitoleoyl-CoA(4-) => phosphatidylcholine (1-16:0, 2-16:1) + CoA | cytoplasm | - | - | -
lysoPC acyltransferase (1-16:0, 2-18:1), mitochondrial membrane | 1-acylglycerophosphocholine (16:0) + oleoyl-CoA => phosphatidylcholine (1-16:0, 2-18:1) + CoA | cytoplasm | - | - | -
MLCL (1-16:0, 2-18:1, 4-18:1):PC (1-16:1, 2-18:1) acyltransferase, mitochondrial membrane | monolysocardiolipin (1-16:0, 2-18:1, 4-18:1) + phosphatidylcholine (1-16:1, 2-18:1) <=> 1-acylglycerophosphocholine (16:1) + cardiolipin (1-16:0, 2-18:1, 3-18:1, 4-18:1) | cytoplasm | - | TAZ1 | -
MLCL (2-18:1, 3-16:0, 4-16:1):PC (1-16:1, 2-18:1) acyltransferase, mitochondrial membrane | monolysocardiolipin (2-18:1, 3-16:0, 4-16:1) + phosphatidylcholine (1-16:1, 2-18:1) <=> 1-acylglycerophosphocholine (16:1) + cardiolipin (1-18:1, 2-18:1, 3-16:0, 4-16:1) | cytoplasm | - | TAZ1 | -
MLCL (2-18:1, 3-16:1, 4-16:1):PC (1-16:1, 2-18:1) acyltransferase, mitochondrial membrane | monolysocardiolipin (2-18:1, 3-16:1, 4-16:1) + phosphatidylcholine (1-16:1, 2-18:1) <=> 1-acylglycerophosphocholine (16:1) + cardiolipin (1-18:1, 2-18:1, 3-16:1, 4-16:1) | cytoplasm | - | TAZ1 | -
MLCL (2-18:1, 3-18:0, 4-16:1):PC (1-16:1, 2-18:1) acyltransferase, mitochondrial membrane | monolysocardiolipin (2-18:1, 3-18:0, 4-16:1) + phosphatidylcholine (1-16:1, 2-18:1) <=> 1-acylglycerophosphocholine (16:1) + cardiolipin (1-18:1, 2-18:1, 3-18:0, 4-16:1) | cytoplasm | - | TAZ1 | -
MLCL (2-18:1, 3-18:1, 4-16:1):PC (1-16:1, 2-18:1) acyltransferase, mitochondrial membrane | monolysocardiolipin (2-18:1, 3-18:1, 4-16:1) + phosphatidylcholine (1-16:1, 2-18:1) <=> 1-acylglycerophosphocholine (16:1) + cardiolipin (1-18:1, 2-18:1, 3-18:1, 4-16:1) | cytoplasm | - | TAZ1 | -

Subsystem: Glycerophospholipid metabolism